One subsystem of Allomuricauda_algicola (AuReMe/HoloInteract), a genome-scale metabolic model of Flagellimonas algicola: 3 reactions and 4 genes.

1. carbonate dehydratase
   hydrogencarbonate + H+ <-> CO2 + H2O  (cytosol)
   Genes: FGG15_RS13790

2. acetyl-CoA carboxylase biotin carboxylase subunit
   hydrogencarbonate + a [biotin carboxyl-carrier-protein dimer]-N6-biotinyl-L-lysine + ATP -> phosphate + a [carboxyl-carrier protein dimer]-N6-carboxybiotinyl-L-lysine + ADP + H+  (cytosol)
   Genes: (FGG15_RS13580) or (FGG15_RS05890)

3. acetyl-CoA carboxylase, carboxyltransferase subunit beta
   acetyl-CoA + a [carboxyl-carrier protein dimer]-N6-carboxybiotinyl-L-lysine -> malonyl-CoA + a [biotin carboxyl-carrier-protein dimer]-N6-biotinyl-L-lysine  (cytosol)
   Genes: FGG15_RS16750

Subsystem: glyoxylate assimilation